One subsystem of AGORA2 Acinetobacter baumannii ABNIH3, a genome-scale metabolic model of Acinetobacter baumannii ABNIH3, version 2.01: 21 reactions and 24 genes.

- O-Acetyl-L-homoserine + Reduced thioredoxin + thiosulfate(2-) <-> Acetate + H+ + L-homocysteine + Sulfite + Oxidized thioredoxin in the cytosol. O-Acetyl-L-homoserine acetate-lyase (EC 2.5.1.49), encoded by ABNIH3_RS30975 or ABNIH3_RS39690.
- O-Acetyl-L-serine + Reduced thioredoxin + thiosulfate(2-) <-> Acetate + L-cysteine + H+ + Sulfite + Oxidized thioredoxin in the cytosol. cysteine synthase (Thiosulfate) (EC 2.5.1.47), encoded by ABNIH3_RS38605.
- L-cysteine + H2O -> Hydrogen sulfide + Ammonium + Pyruvate in the cytosol. Cysteine Desulfhydrase (EC 4.4.1.1), encoded by ABNIH3_RS38995.
- O-Acetyl-L-homoserine + Hydrogen sulfide -> Acetate + H+ + L-homocysteine in the cytosol. O-acetylhomoserine (thiol)-lyase (EC 2.5.1.49), encoded by 992404.3.1836.peg or 992404.3.3558.peg.
- S-Adenosyl-L-homocysteine + H2O <-> Adenosine + L-homocysteine in the cytosol. Adenosylhomocysteinase (EC 3.3.1.1), encoded by ABNIH3_RS35860.
- L-homocysteine + L-serine -> L-cystathionine + H2O in the cytosol. Cystathionine Beta-Synthase (EC 4.2.1.22), encoded by 992404.3.2965_7.peg or 992404.3.3348_5.peg.
- L-cystathionine + H2O -> L-homocysteine + Ammonium + Pyruvate in the cytosol. cystathionine b-lyase (EC 4.4.1.8), encoded by 992404.3.3419_18.peg.
- S-Adenosyl-L-methionine + L-homocysteine -> S-Adenosyl-L-homocysteine + H+ + L-methionine in the cytosol. homocysteine S-methyltransferase (EC 2.1.1.10), encoded by 992404.3.664.peg.
- 5 Methyltetrahydropteroyltri L glutamate + S-Adenosyl-L-homocysteine + H+ <-> S-Adenosyl-L-methionine + Tetrahydropteroyltri L glutamate in the cytosol. Methyltransferase (EC 2.1.1.-), encoded by ABNIH3_RS23950.
- S-Adenosyl-L-homocysteine + H2O <-> Adenine + S-Ribosyl-L-homocysteine in the cytosol. S-adenosylhomocysteine nucleosidase reversible (EC 3.2.2.9), encoded by ABNIH3_RS25640 and ABNIH3_RS25640.
- ATP + H2O + L-methionine -> S-Adenosyl-L-methionine + phosphate + Diphosphate in the cytosol. Methionine Adenosyltransferase (EC 2.5.1.6), encoded by ABNIH3_RS31925.
- L-Methionine Sulfoxide + Reduced thioredoxin <-> H2O + L-methionine + Oxidized thioredoxin in the cytosol. L-methionine-S-oxide reductase, reversible (EC 1.8.4.13, 1.8.4.14), encoded by ABNIH3_RS37270.
- L-homocysteine + S-Methyl-L-methionine -> H+ + 2 L-methionine in the cytosol. Homocysteine Methyltransferase (EC 2.1.1.10), encoded by ABNIH3_RS25010.
- 5-Methyltetrahydrofolate + L-homocysteine -> H+ + L-methionine + 5,6,7,8-Tetrahydrofolate in the cytosol. Methionine Synthase (EC 2.1.1.13), encoded by 992404.3.713.peg.
- 5 Methyltetrahydropteroyltri L glutamate + L-homocysteine -> L-methionine + Tetrahydropteroyltri L glutamate in the cytosol. 5 methyltetrahydropteroyltriglutamate homocysteine S methyltransferase (EC 2.1.1.14), encoded by 992404.3.460_18.peg.
- O-Acetyl-L-serine + Hydrogen sulfide -> Acetate + L-cysteine + H+ in the cytosol. cysteine synthase (EC 2.5.1.47), encoded by 992404.3.2965_7.peg or 992404.3.3348_5.peg.
- Hydrogen sulfide + O-Succinyl-L-homoserine -> H+ + L-homocysteine + Succinate in the cytosol. O-succinylhomoserine lyase (H2S), irreversible (EC 4.2.99.9), encoded by ABNIH3_RS30975 or ABNIH3_RS39690.
- L-homoserine + Succinyl-CoA -> CoA + O-Succinyl-L-homoserine in the cytosol. homoserine O-succinyltransferase (EC 2.3.1.46), encoded by 992404.3.3064.peg.
- Phosphoadenosine phosphosulfate + Reduced thioredoxin -> 2 H+ + adenosine 3,5-bismonophosphate(4-) + Sulfite + Oxidized thioredoxin in the cytosol. RE3009C, encoded by (ABNIH3_RS24060 or ABNIH3_RS22635) and ABNIH3_RS22635.
- Acetyl-CoA + L-serine -> O-Acetyl-L-serine + CoA in the cytosol. Serine acetyltransferase (EC 2.3.1.30), encoded by 992404.3.2107_1.peg or 992404.3.2161_1.peg.
- 2-keto-4-methylthiobutyrate + L-glutamate -> 2-Oxoglutarate + L-methionine in the cytosol. 2-keto-4-methylthiobutyrate transamination (EC 2.6.1.5, 2.6.1.57), encoded by ABNIH3_RS40415.

Subsystem: Methionine and cysteine metabolism